One subsystem of The Consensus Genome-Scale Metabolic Model of Yeast (hongzhonglu/digital_cell_course), a genome-scale metabolic model of Saccharomyces cerevisiae S288C: 9 reactions and 8 genes.

reaction | equation | compartment | EC | gene rule | PMID
3,4-dihydroxy-2-butanone-4-phosphate synthase | D-ribulose 5-phosphate -> 2-hydroxy-3-oxobutyl phosphate + formate + H+ | cytoplasm | 4.1.99.12 | RIB3 [YDR487C] | 12595523
riboflavin synthase | 2-hydroxy-3-oxobutyl phosphate + 5-amino-6-(D-ribitylamino)uracil -> 6,7-dimethyl-8-(1-D-ribityl)lumazine + H+ + 2 H2O + phosphate | cytoplasm | 2.5.1.78 | RIB4 [YOL143C] | -
riboflavin synthase | 2 6,7-dimethyl-8-(1-D-ribityl)lumazine + H+ -> 5-amino-6-(D-ribitylamino)uracil + riboflavin | cytoplasm | 2.5.1.9 | RIB5 [YBR256C] | -
riboflavin-5-phosphate phosphohydrolase | FMN + H2O <-> phosphate + riboflavin | cytoplasm | 3.1.3.2 | DIA3 [YDL024C] | -
FMN adenylyltransferase | ATP + FMN + H+ -> diphosphate + FAD | cytoplasm | 2.7.7.2 | FAD1 [YDL045C] | -
GTP cyclohydrolase II | GTP + 3 H2O -> 2,5-diamino-4-hydroxy-6-(5-phosphoribosylamino)pyrimidine + diphosphate + formate + 2 H+ | cytoplasm | 3.5.4.25 | RIB1 [YBL033C] | -
2,5-diamino-6-ribosylamino-4(3H)-pyrimidinone 5'-phosphate reductase (NADPH) | 2,5-diamino-4-hydroxy-6-(5-phosphoribosylamino)pyrimidine + H+ + NADPH -> 2,5-diamino-6-(5-phosphono)ribitylamino-4(3H)-pyrimidinone + NADP(+) | cytoplasm | 1.1.1.302 | RIB7 [YBR153W] | 9068650
2,5-diamino-6-ribitylamino-4(3H)-pyrimidinone 5'-phosphate deaminase | 2,5-diamino-6-(5-phosphono)ribitylamino-4(3H)-pyrimidinone + H+ + H2O -> 5-amino-6-(5-phosphoribitylamino)uracil + ammonium | cytoplasm | 3.5.4.26, 5.4.99.28 | RIB2 [YOL066C] | 9068650
pyrimidine phosphatase | 5-amino-6-(5-phosphoribitylamino)uracil + H2O -> 5-amino-6-(D-ribitylamino)uracil + phosphate | cytoplasm | - | - | -

Genes: RIB2, RIB7, RIB3, FAD1, RIB1, RIB4, RIB5, DIA3

Subsystem: Riboflavin metabolism